Water-water cycle in an organism or community that the file does not name (part 59 of 206)
Subsystem of Model Exported from COBRA Toolbox (emilpaulitz/PCM), a genome-scale metabolic model of an organism or community that the file does not name. It holds 4779 reactions and 70 genes.

1369. photosystem II, EC 1.10.3.9
   2 H2O, water [chloroplast] + 4 H+, proton [chloroplast] + 4 Photon [chloroplast] + 2 Plastoquinone-9 [chloroplast] + 0.00847227 prot_G00024 [chloroplast] + 0.00585607 prot_G00137 [chloroplast] + 0.00852701 prot_G00232 [chloroplast] + 0.0043989 prot_G00284 [chloroplast] + 0.00411388 prot_G00503 [chloroplast] + 0.00354605 prot_G00579 [chloroplast] + 0.00334461 prot_G00816 [chloroplast] + 0.00747528 prot_G01199 [chloroplast] + 0.0106338 prot_G01365 [chloroplast] + 0.0033811 prot_G01568 [chloroplast] + 0.0266649 prot_G01619 [chloroplast] + 0.0118793 prot_G01706 [chloroplast] + 0.0170967 prot_G01717 [chloroplast] + 0.0144323 prot_P56761 [chloroplast] + 0.00342562 prot_P56779 [chloroplast] + 0.00150243 prot_P56781 [chloroplast] + 0.0025454 prot_P56782 [chloroplast] + 0.00239724 prot_P56790 [chloroplast] + 0.00163125 prot_P60129 [chloroplast] + 0.00139477 prot_P61839 [chloroplast] + 0.00161446 prot_P62095 [chloroplast] + 0.00152104 prot_P62100 [chloroplast] + 0.00138054 prot_P62109 [chloroplast] + 0.00172321 prot_P62113 [chloroplast] => O2, oxygen [chloroplast] + 4 H+, proton [thylakoidLumen] + 2 Plastoquinol-9 [chloroplast]
   Genes: ATTanz_1_CG10190 and ATTanz_1_CG10500 and ATTanz_1_CG10940 and ATTanz_1_CG11150 and ATTanz_1_1G15490 and ATTanz_1_1G42390 and ATTanz_1_1G59910 and ATTanz_1_1G70640 and ATTanz_1_2G14190 and ATTanz_1_2G29960 and ATTanz_1_3G30260 and ATTanz_1_4G14150 and ATTanz_1_5G66040 and AtCg00070 and AtCg00080 and AtCg00220 and AtCg00270 and AtCg00300 and AtCg00550 and AtCg00560 and AtCg00570 and AtCg00580 and AtCg00690 and AtCg00700

1370. photosystem II, EC 1.10.3.9
   2 H2O, water [chloroplast] + 4 H+, proton [chloroplast] + 4 Photon [chloroplast] + 2 Plastoquinone-9 [chloroplast] + 0.00847227 prot_G00024 [chloroplast] + 0.00585607 prot_G00137 [chloroplast] + 0.00852701 prot_G00232 [chloroplast] + 0.0043989 prot_G00284 [chloroplast] + 0.00411388 prot_G00503 [chloroplast] + 0.00354605 prot_G00579 [chloroplast] + 0.00334461 prot_G00816 [chloroplast] + 0.00747528 prot_G01199 [chloroplast] + 0.0106338 prot_G01365 [chloroplast] + 0.0266649 prot_G01619 [chloroplast] + 0.0170967 prot_G01639 [chloroplast] + 0.0118793 prot_G01706 [chloroplast] + 0.0033811 prot_G01740 [chloroplast] + 0.0144323 prot_P56761 [chloroplast] + 0.00342562 prot_P56779 [chloroplast] + 0.00150243 prot_P56781 [chloroplast] + 0.0025454 prot_P56782 [chloroplast] + 0.00239724 prot_P56790 [chloroplast] + 0.00163125 prot_P60129 [chloroplast] + 0.00139477 prot_P61839 [chloroplast] + 0.00161446 prot_P62095 [chloroplast] + 0.00152104 prot_P62100 [chloroplast] + 0.00138054 prot_P62109 [chloroplast] + 0.00172321 prot_P62113 [chloroplast] => O2, oxygen [chloroplast] + 4 H+, proton [thylakoidLumen] + 2 Plastoquinol-9 [chloroplast]
   Genes: ATTanz_1_CG10190 and ATTanz_1_CG10500 and ATTanz_1_CG10930 and ATTanz_1_CG11160 and ATTanz_1_1G15490 and ATTanz_1_1G42390 and ATTanz_1_1G59910 and ATTanz_1_1G70640 and ATTanz_1_2G14190 and ATTanz_1_2G29960 and ATTanz_1_3G30260 and ATTanz_1_4G14150 and ATTanz_1_5G66040 and AtCg00070 and AtCg00080 and AtCg00220 and AtCg00270 and AtCg00300 and AtCg00550 and AtCg00560 and AtCg00570 and AtCg00580 and AtCg00690 and AtCg00700

1371. photosystem II, EC 1.10.3.9
   2 H2O, water [chloroplast] + 4 H+, proton [chloroplast] + 4 Photon [chloroplast] + 2 Plastoquinone-9 [chloroplast] + 0.00847227 prot_G00024 [chloroplast] + 0.00585607 prot_G00137 [chloroplast] + 0.00852701 prot_G00232 [chloroplast] + 0.0043989 prot_G00284 [chloroplast] + 0.00411388 prot_G00503 [chloroplast] + 0.00354605 prot_G00579 [chloroplast] + 0.00334461 prot_G00816 [chloroplast] + 0.00747528 prot_G01199 [chloroplast] + 0.0106338 prot_G01365 [chloroplast] + 0.0162694 prot_G01576 [chloroplast] + 0.0266649 prot_G01619 [chloroplast] + 0.0118793 prot_G01706 [chloroplast] + 0.0033811 prot_G01765 [chloroplast] + 0.0144323 prot_P56761 [chloroplast] + 0.00342562 prot_P56779 [chloroplast] + 0.00150243 prot_P56781 [chloroplast] + 0.0025454 prot_P56782 [chloroplast] + 0.00239724 prot_P56790 [chloroplast] + 0.00163125 prot_P60129 [chloroplast] + 0.00139477 prot_P61839 [chloroplast] + 0.00161446 prot_P62095 [chloroplast] + 0.00152104 prot_P62100 [chloroplast] + 0.00138054 prot_P62109 [chloroplast] + 0.00172321 prot_P62113 [chloroplast] => O2, oxygen [chloroplast] + 4 H+, proton [thylakoidLumen] + 2 Plastoquinol-9 [chloroplast]
   Genes: ATTanz_1_CG10190 and ATTanz_1_CG10500 and ATTanz_1_CG10730 and ATTanz_1_CG11360 and ATTanz_1_1G15490 and ATTanz_1_1G42390 and ATTanz_1_1G59910 and ATTanz_1_1G70640 and ATTanz_1_2G14190 and ATTanz_1_2G29960 and ATTanz_1_3G30260 and ATTanz_1_4G14150 and ATTanz_1_5G66040 and AtCg00070 and AtCg00080 and AtCg00220 and AtCg00270 and AtCg00300 and AtCg00550 and AtCg00560 and AtCg00570 and AtCg00580 and AtCg00690 and AtCg00700

1372. photosystem II, EC 1.10.3.9
   2 H2O, water [chloroplast] + 4 H+, proton [chloroplast] + 4 Photon [chloroplast] + 2 Plastoquinone-9 [chloroplast] + 0.00847227 prot_G00024 [chloroplast] + 0.00585607 prot_G00137 [chloroplast] + 0.00852701 prot_G00232 [chloroplast] + 0.0043989 prot_G00284 [chloroplast] + 0.00411388 prot_G00503 [chloroplast] + 0.00354605 prot_G00579 [chloroplast] + 0.00334461 prot_G00816 [chloroplast] + 0.00747528 prot_G01199 [chloroplast] + 0.0106338 prot_G01365 [chloroplast] + 0.0170967 prot_G01717 [chloroplast] + 0.0118793 prot_G01726 [chloroplast] + 0.0033811 prot_G01740 [chloroplast] + 0.014829 prot_G01779 [chloroplast] + 0.0144323 prot_P56761 [chloroplast] + 0.00342562 prot_P56779 [chloroplast] + 0.00150243 prot_P56781 [chloroplast] + 0.0025454 prot_P56782 [chloroplast] + 0.00239724 prot_P56790 [chloroplast] + 0.00163125 prot_P60129 [chloroplast] + 0.00139477 prot_P61839 [chloroplast] + 0.00161446 prot_P62095 [chloroplast] + 0.00152104 prot_P62100 [chloroplast] + 0.00138054 prot_P62109 [chloroplast] + 0.00172321 prot_P62113 [chloroplast] => O2, oxygen [chloroplast] + 4 H+, proton [thylakoidLumen] + 2 Plastoquinol-9 [chloroplast]
   Genes: ATTanz_1_CG10040 and ATTanz_1_CG10430 and ATTanz_1_CG11150 and ATTanz_1_CG11160 and ATTanz_1_1G15490 and ATTanz_1_1G42390 and ATTanz_1_1G59910 and ATTanz_1_1G70640 and ATTanz_1_2G14190 and ATTanz_1_2G29960 and ATTanz_1_3G30260 and ATTanz_1_4G14150 and ATTanz_1_5G66040 and AtCg00070 and AtCg00080 and AtCg00220 and AtCg00270 and AtCg00300 and AtCg00550 and AtCg00560 and AtCg00570 and AtCg00580 and AtCg00690 and AtCg00700

1373. photosystem II, EC 1.10.3.9
   2 H2O, water [chloroplast] + 4 H+, proton [chloroplast] + 4 Photon [chloroplast] + 2 Plastoquinone-9 [chloroplast] + 0.00847227 prot_G00024 [chloroplast] + 0.00585607 prot_G00137 [chloroplast] + 0.00852701 prot_G00232 [chloroplast] + 0.0043989 prot_G00284 [chloroplast] + 0.00411388 prot_G00503 [chloroplast] + 0.00354605 prot_G00579 [chloroplast] + 0.00334461 prot_G00816 [chloroplast] + 0.00747528 prot_G01199 [chloroplast] + 0.0106338 prot_G01365 [chloroplast] + 0.0033811 prot_G01568 [chloroplast] + 0.0106965 prot_G01588 [chloroplast] + 0.0170967 prot_G01639 [chloroplast] + 0.0266649 prot_G01698 [chloroplast] + 0.0144323 prot_P56761 [chloroplast] + 0.00342562 prot_P56779 [chloroplast] + 0.00150243 prot_P56781 [chloroplast] + 0.0025454 prot_P56782 [chloroplast] + 0.00239724 prot_P56790 [chloroplast] + 0.00163125 prot_P60129 [chloroplast] + 0.00139477 prot_P61839 [chloroplast] + 0.00161446 prot_P62095 [chloroplast] + 0.00152104 prot_P62100 [chloroplast] + 0.00138054 prot_P62109 [chloroplast] + 0.00172321 prot_P62113 [chloroplast] => O2, oxygen [chloroplast] + 4 H+, proton [thylakoidLumen] + 2 Plastoquinol-9 [chloroplast]
   Genes: ATTanz_1_CG10360 and ATTanz_1_CG10540 and ATTanz_1_CG10930 and ATTanz_1_CG10940 and ATTanz_1_1G15490 and ATTanz_1_1G42390 and ATTanz_1_1G59910 and ATTanz_1_1G70640 and ATTanz_1_2G14190 and ATTanz_1_2G29960 and ATTanz_1_3G30260 and ATTanz_1_4G14150 and ATTanz_1_5G66040 and AtCg00070 and AtCg00080 and AtCg00220 and AtCg00270 and AtCg00300 and AtCg00550 and AtCg00560 and AtCg00570 and AtCg00580 and AtCg00690 and AtCg00700

1374. photosystem II, EC 1.10.3.9
   2 H2O, water [chloroplast] + 4 H+, proton [chloroplast] + 4 Photon [chloroplast] + 2 Plastoquinone-9 [chloroplast] + 0.00847227 prot_G00024 [chloroplast] + 0.00585607 prot_G00137 [chloroplast] + 0.00852701 prot_G00232 [chloroplast] + 0.0043989 prot_G00284 [chloroplast] + 0.00411388 prot_G00503 [chloroplast] + 0.00354605 prot_G00579 [chloroplast] + 0.00334461 prot_G00816 [chloroplast] + 0.00747528 prot_G01199 [chloroplast] + 0.0106338 prot_G01365 [chloroplast] + 0.0033811 prot_G01568 [chloroplast] + 0.0118793 prot_G01589 [chloroplast] + 0.0170967 prot_G01601 [chloroplast] + 0.0266649 prot_G01619 [chloroplast] + 0.0144323 prot_P56761 [chloroplast] + 0.00342562 prot_P56779 [chloroplast] + 0.00150243 prot_P56781 [chloroplast] + 0.0025454 prot_P56782 [chloroplast] + 0.00239724 prot_P56790 [chloroplast] + 0.00163125 prot_P60129 [chloroplast] + 0.00139477 prot_P61839 [chloroplast] + 0.00161446 prot_P62095 [chloroplast] + 0.00152104 prot_P62100 [chloroplast] + 0.00138054 prot_P62109 [chloroplast] + 0.00172321 prot_P62113 [chloroplast] => O2, oxygen [chloroplast] + 4 H+, proton [thylakoidLumen] + 2 Plastoquinol-9 [chloroplast]
   Genes: ATTanz_1_CG10300 and ATTanz_1_CG10500 and ATTanz_1_CG10940 and ATTanz_1_CG11030 and ATTanz_1_1G15490 and ATTanz_1_1G42390 and ATTanz_1_1G59910 and ATTanz_1_1G70640 and ATTanz_1_2G14190 and ATTanz_1_2G29960 and ATTanz_1_3G30260 and ATTanz_1_4G14150 and ATTanz_1_5G66040 and AtCg00070 and AtCg00080 and AtCg00220 and AtCg00270 and AtCg00300 and AtCg00550 and AtCg00560 and AtCg00570 and AtCg00580 and AtCg00690 and AtCg00700

1375. photosystem II, EC 1.10.3.9
   2 H2O, water [chloroplast] + 4 H+, proton [chloroplast] + 4 Photon [chloroplast] + 2 Plastoquinone-9 [chloroplast] + 0.00847227 prot_G00024 [chloroplast] + 0.00585607 prot_G00137 [chloroplast] + 0.00852701 prot_G00232 [chloroplast] + 0.0043989 prot_G00284 [chloroplast] + 0.00411388 prot_G00503 [chloroplast] + 0.00354605 prot_G00579 [chloroplast] + 0.00334461 prot_G00816 [chloroplast] + 0.00747528 prot_G01199 [chloroplast] + 0.0106338 prot_G01365 [chloroplast] + 0.0118793 prot_G01589 [chloroplast] + 0.0266649 prot_G01619 [chloroplast] + 0.0033811 prot_G01636 [chloroplast] + 0.0170967 prot_G01639 [chloroplast] + 0.0144323 prot_P56761 [chloroplast] + 0.00342562 prot_P56779 [chloroplast] + 0.00150243 prot_P56781 [chloroplast] + 0.0025454 prot_P56782 [chloroplast] + 0.00239724 prot_P56790 [chloroplast] + 0.00163125 prot_P60129 [chloroplast] + 0.00139477 prot_P61839 [chloroplast] + 0.00161446 prot_P62095 [chloroplast] + 0.00152104 prot_P62100 [chloroplast] + 0.00138054 prot_P62109 [chloroplast] + 0.00172321 prot_P62113 [chloroplast] => O2, oxygen [chloroplast] + 4 H+, proton [thylakoidLumen] + 2 Plastoquinol-9 [chloroplast]
   Genes: ATTanz_1_CG10300 and ATTanz_1_CG10500 and ATTanz_1_CG10930 and ATTanz_1_CG11040 and ATTanz_1_1G15490 and ATTanz_1_1G42390 and ATTanz_1_1G59910 and ATTanz_1_1G70640 and ATTanz_1_2G14190 and ATTanz_1_2G29960 and ATTanz_1_3G30260 and ATTanz_1_4G14150 and ATTanz_1_5G66040 and AtCg00070 and AtCg00080 and AtCg00220 and AtCg00270 and AtCg00300 and AtCg00550 and AtCg00560 and AtCg00570 and AtCg00580 and AtCg00690 and AtCg00700

1376. photosystem II, EC 1.10.3.9
   2 H2O, water [chloroplast] + 4 H+, proton [chloroplast] + 4 Photon [chloroplast] + 2 Plastoquinone-9 [chloroplast] + 0.00847227 prot_G00024 [chloroplast] + 0.00585607 prot_G00137 [chloroplast] + 0.00852701 prot_G00232 [chloroplast] + 0.0043989 prot_G00284 [chloroplast] + 0.00411388 prot_G00503 [chloroplast] + 0.00354605 prot_G00579 [chloroplast] + 0.00334461 prot_G00816 [chloroplast] + 0.00747528 prot_G01199 [chloroplast] + 0.0106338 prot_G01365 [chloroplast] + 0.0162694 prot_G01576 [chloroplast] + 0.0033811 prot_G01664 [chloroplast] + 0.0266649 prot_G01696 [chloroplast] + 0.0118793 prot_G01706 [chloroplast] + 0.0144323 prot_P56761 [chloroplast] + 0.00342562 prot_P56779 [chloroplast] + 0.00150243 prot_P56781 [chloroplast] + 0.0025454 prot_P56782 [chloroplast] + 0.00239724 prot_P56790 [chloroplast] + 0.00163125 prot_P60129 [chloroplast] + 0.00139477 prot_P61839 [chloroplast] + 0.00161446 prot_P62095 [chloroplast] + 0.00152104 prot_P62100 [chloroplast] + 0.00138054 prot_P62109 [chloroplast] + 0.00172321 prot_P62113 [chloroplast] => O2, oxygen [chloroplast] + 4 H+, proton [thylakoidLumen] + 2 Plastoquinol-9 [chloroplast]
   Genes: ATTanz_1_CG10190 and ATTanz_1_CG10590 and ATTanz_1_CG10730 and ATTanz_1_CG11260 and ATTanz_1_1G15490 and ATTanz_1_1G42390 and ATTanz_1_1G59910 and ATTanz_1_1G70640 and ATTanz_1_2G14190 and ATTanz_1_2G29960 and ATTanz_1_3G30260 and ATTanz_1_4G14150 and ATTanz_1_5G66040 and AtCg00070 and AtCg00080 and AtCg00220 and AtCg00270 and AtCg00300 and AtCg00550 and AtCg00560 and AtCg00570 and AtCg00580 and AtCg00690 and AtCg00700

1377. photosystem II, EC 1.10.3.9
   2 H2O, water [chloroplast] + 4 H+, proton [chloroplast] + 4 Photon [chloroplast] + 2 Plastoquinone-9 [chloroplast] + 0.00847227 prot_G00024 [chloroplast] + 0.00585607 prot_G00137 [chloroplast] + 0.00852701 prot_G00232 [chloroplast] + 0.0043989 prot_G00284 [chloroplast] + 0.00411388 prot_G00503 [chloroplast] + 0.00354605 prot_G00579 [chloroplast] + 0.00334461 prot_G00816 [chloroplast] + 0.00747528 prot_G01199 [chloroplast] + 0.0106338 prot_G01365 [chloroplast] + 0.0118793 prot_G01575 [chloroplast] + 0.0170967 prot_G01601 [chloroplast] + 0.0033811 prot_G01636 [chloroplast] + 0.0266649 prot_G01696 [chloroplast] + 0.0144323 prot_P56761 [chloroplast] + 0.00342562 prot_P56779 [chloroplast] + 0.00150243 prot_P56781 [chloroplast] + 0.0025454 prot_P56782 [chloroplast] + 0.00239724 prot_P56790 [chloroplast] + 0.00163125 prot_P60129 [chloroplast] + 0.00139477 prot_P61839 [chloroplast] + 0.00161446 prot_P62095 [chloroplast] + 0.00152104 prot_P62100 [chloroplast] + 0.00138054 prot_P62109 [chloroplast] + 0.00172321 prot_P62113 [chloroplast] => O2, oxygen [chloroplast] + 4 H+, proton [thylakoidLumen] + 2 Plastoquinol-9 [chloroplast]
   Genes: ATTanz_1_CG10110 and ATTanz_1_CG10590 and ATTanz_1_CG11030 and ATTanz_1_CG11040 and ATTanz_1_1G15490 and ATTanz_1_1G42390 and ATTanz_1_1G59910 and ATTanz_1_1G70640 and ATTanz_1_2G14190 and ATTanz_1_2G29960 and ATTanz_1_3G30260 and ATTanz_1_4G14150 and ATTanz_1_5G66040 and AtCg00070 and AtCg00080 and AtCg00220 and AtCg00270 and AtCg00300 and AtCg00550 and AtCg00560 and AtCg00570 and AtCg00580 and AtCg00690 and AtCg00700

1378. photosystem II, EC 1.10.3.9
   2 H2O, water [chloroplast] + 4 H+, proton [chloroplast] + 4 Photon [chloroplast] + 2 Plastoquinone-9 [chloroplast] + 0.00847227 prot_G00024 [chloroplast] + 0.00585607 prot_G00137 [chloroplast] + 0.00852701 prot_G00232 [chloroplast] + 0.0043989 prot_G00284 [chloroplast] + 0.00411388 prot_G00503 [chloroplast] + 0.00354605 prot_G00579 [chloroplast] + 0.00334461 prot_G00816 [chloroplast] + 0.00747528 prot_G01199 [chloroplast] + 0.0106338 prot_G01365 [chloroplast] + 0.0033811 prot_G01636 [chloroplast] + 0.0266649 prot_G01698 [chloroplast] + 0.0170967 prot_G01717 [chloroplast] + 0.0118793 prot_G01726 [chloroplast] + 0.0144323 prot_P56761 [chloroplast] + 0.00342562 prot_P56779 [chloroplast] + 0.00150243 prot_P56781 [chloroplast] + 0.0025454 prot_P56782 [chloroplast] + 0.00239724 prot_P56790 [chloroplast] + 0.00163125 prot_P60129 [chloroplast] + 0.00139477 prot_P61839 [chloroplast] + 0.00161446 prot_P62095 [chloroplast] + 0.00152104 prot_P62100 [chloroplast] + 0.00138054 prot_P62109 [chloroplast] + 0.00172321 prot_P62113 [chloroplast] => O2, oxygen [chloroplast] + 4 H+, proton [thylakoidLumen] + 2 Plastoquinol-9 [chloroplast]
   Genes: ATTanz_1_CG10040 and ATTanz_1_CG10540 and ATTanz_1_CG11040 and ATTanz_1_CG11150 and ATTanz_1_1G15490 and ATTanz_1_1G42390 and ATTanz_1_1G59910 and ATTanz_1_1G70640 and ATTanz_1_2G14190 and ATTanz_1_2G29960 and ATTanz_1_3G30260 and ATTanz_1_4G14150 and ATTanz_1_5G66040 and AtCg00070 and AtCg00080 and AtCg00220 and AtCg00270 and AtCg00300 and AtCg00550 and AtCg00560 and AtCg00570 and AtCg00580 and AtCg00690 and AtCg00700

1379. photosystem II, EC 1.10.3.9
   2 H2O, water [chloroplast] + 4 H+, proton [chloroplast] + 4 Photon [chloroplast] + 2 Plastoquinone-9 [chloroplast] + 0.00847227 prot_G00024 [chloroplast] + 0.00585607 prot_G00137 [chloroplast] + 0.00852701 prot_G00232 [chloroplast] + 0.0043989 prot_G00284 [chloroplast] + 0.00411388 prot_G00503 [chloroplast] + 0.00354605 prot_G00579 [chloroplast] + 0.00334461 prot_G00816 [chloroplast] + 0.00721216 prot_G01079 [chloroplast] + 0.0106338 prot_G01365 [chloroplast] + 0.0033811 prot_G01684 [chloroplast] + 0.0266649 prot_G01698 [chloroplast] + 0.0118793 prot_G01706 [chloroplast] + 0.0170967 prot_G01731 [chloroplast] + 0.0144323 prot_P56761 [chloroplast] + 0.00342562 prot_P56779 [chloroplast] + 0.00150243 prot_P56781 [chloroplast] + 0.0025454 prot_P56782 [chloroplast] + 0.00239724 prot_P56790 [chloroplast] + 0.00163125 prot_P60129 [chloroplast] + 0.00139477 prot_P61839 [chloroplast] + 0.00161446 prot_P62095 [chloroplast] + 0.00152104 prot_P62100 [chloroplast] + 0.00138054 prot_P62109 [chloroplast] + 0.00172321 prot_P62113 [chloroplast] => O2, oxygen [chloroplast] + 4 H+, proton [thylakoidLumen] + 2 Plastoquinol-9 [chloroplast]
   Genes: ATTanz_1_CG10190 and ATTanz_1_CG10540 and ATTanz_1_CG11450 and ATTanz_1_CG11570 and ATTanz_1_1G15490 and ATTanz_1_1G42390 and ATTanz_1_1G59910 and ATTanz_1_1G70640 and ATTanz_1_2G14190 and ATTanz_1_2G29960 and ATTanz_1_3G30260 and ATTanz_1_4G28350 and ATTanz_1_5G66040 and AtCg00070 and AtCg00080 and AtCg00220 and AtCg00270 and AtCg00300 and AtCg00550 and AtCg00560 and AtCg00570 and AtCg00580 and AtCg00690 and AtCg00700

1380. photosystem II, EC 1.10.3.9
   2 H2O, water [chloroplast] + 4 H+, proton [chloroplast] + 4 Photon [chloroplast] + 2 Plastoquinone-9 [chloroplast] + 0.00847227 prot_G00024 [chloroplast] + 0.00585607 prot_G00137 [chloroplast] + 0.00852701 prot_G00232 [chloroplast] + 0.0043989 prot_G00284 [chloroplast] + 0.00411388 prot_G00503 [chloroplast] + 0.00354605 prot_G00579 [chloroplast] + 0.00334461 prot_G00816 [chloroplast] + 0.00747528 prot_G01199 [chloroplast] + 0.0106338 prot_G01365 [chloroplast] + 0.0170967 prot_G01601 [chloroplast] + 0.0266649 prot_G01698 [chloroplast] + 0.0118793 prot_G01726 [chloroplast] + 0.0033811 prot_G01740 [chloroplast] + 0.0144323 prot_P56761 [chloroplast] + 0.00342562 prot_P56779 [chloroplast] + 0.00150243 prot_P56781 [chloroplast] + 0.0025454 prot_P56782 [chloroplast] + 0.00239724 prot_P56790 [chloroplast] + 0.00163125 prot_P60129 [chloroplast] + 0.00139477 prot_P61839 [chloroplast] + 0.00161446 prot_P62095 [chloroplast] + 0.00152104 prot_P62100 [chloroplast] + 0.00138054 prot_P62109 [chloroplast] + 0.00172321 prot_P62113 [chloroplast] => O2, oxygen [chloroplast] + 4 H+, proton [thylakoidLumen] + 2 Plastoquinol-9 [chloroplast]
   Genes: ATTanz_1_CG10040 and ATTanz_1_CG10540 and ATTanz_1_CG11030 and ATTanz_1_CG11160 and ATTanz_1_1G15490 and ATTanz_1_1G42390 and ATTanz_1_1G59910 and ATTanz_1_1G70640 and ATTanz_1_2G14190 and ATTanz_1_2G29960 and ATTanz_1_3G30260 and ATTanz_1_4G14150 and ATTanz_1_5G66040 and AtCg00070 and AtCg00080 and AtCg00220 and AtCg00270 and AtCg00300 and AtCg00550 and AtCg00560 and AtCg00570 and AtCg00580 and AtCg00690 and AtCg00700

1381. photosystem II, EC 1.10.3.9
   2 H2O, water [chloroplast] + 4 H+, proton [chloroplast] + 4 Photon [chloroplast] + 2 Plastoquinone-9 [chloroplast] + 0.00847227 prot_G00024 [chloroplast] + 0.00585607 prot_G00137 [chloroplast] + 0.00852701 prot_G00232 [chloroplast] + 0.0043989 prot_G00284 [chloroplast] + 0.00411388 prot_G00503 [chloroplast] + 0.00354605 prot_G00579 [chloroplast] + 0.00334461 prot_G00816 [chloroplast] + 0.00747528 prot_G01199 [chloroplast] + 0.0106338 prot_G01365 [chloroplast] + 0.0033811 prot_G01568 [chloroplast] + 0.0170967 prot_G01673 [chloroplast] + 0.0266649 prot_G01698 [chloroplast] + 0.0118793 prot_G01726 [chloroplast] + 0.0144323 prot_P56761 [chloroplast] + 0.00342562 prot_P56779 [chloroplast] + 0.00150243 prot_P56781 [chloroplast] + 0.0025454 prot_P56782 [chloroplast] + 0.00239724 prot_P56790 [chloroplast] + 0.00163125 prot_P60129 [chloroplast] + 0.00139477 prot_P61839 [chloroplast] + 0.00161446 prot_P62095 [chloroplast] + 0.00152104 prot_P62100 [chloroplast] + 0.00138054 prot_P62109 [chloroplast] + 0.00172321 prot_P62113 [chloroplast] => O2, oxygen [chloroplast] + 4 H+, proton [thylakoidLumen] + 2 Plastoquinol-9 [chloroplast]
   Genes: ATTanz_1_CG10040 and ATTanz_1_CG10540 and ATTanz_1_CG10940 and ATTanz_1_CG11250 and ATTanz_1_1G15490 and ATTanz_1_1G42390 and ATTanz_1_1G59910 and ATTanz_1_1G70640 and ATTanz_1_2G14190 and ATTanz_1_2G29960 and ATTanz_1_3G30260 and ATTanz_1_4G14150 and ATTanz_1_5G66040 and AtCg00070 and AtCg00080 and AtCg00220 and AtCg00270 and AtCg00300 and AtCg00550 and AtCg00560 and AtCg00570 and AtCg00580 and AtCg00690 and AtCg00700

1382. photosystem II, EC 1.10.3.9
   2 H2O, water [chloroplast] + 4 H+, proton [chloroplast] + 4 Photon [chloroplast] + 2 Plastoquinone-9 [chloroplast] + 0.00847227 prot_G00024 [chloroplast] + 0.00585607 prot_G00137 [chloroplast] + 0.00852701 prot_G00232 [chloroplast] + 0.0043989 prot_G00284 [chloroplast] + 0.00411388 prot_G00503 [chloroplast] + 0.00354605 prot_G00579 [chloroplast] + 0.00334461 prot_G00816 [chloroplast] + 0.00747528 prot_G01199 [chloroplast] + 0.0106338 prot_G01365 [chloroplast] + 0.0170967 prot_G01639 [chloroplast] + 0.0033811 prot_G01664 [chloroplast] + 0.0266649 prot_G01698 [chloroplast] + 0.0118793 prot_G01726 [chloroplast] + 0.0144323 prot_P56761 [chloroplast] + 0.00342562 prot_P56779 [chloroplast] + 0.00150243 prot_P56781 [chloroplast] + 0.0025454 prot_P56782 [chloroplast] + 0.00239724 prot_P56790 [chloroplast] + 0.00163125 prot_P60129 [chloroplast] + 0.00139477 prot_P61839 [chloroplast] + 0.00161446 prot_P62095 [chloroplast] + 0.00152104 prot_P62100 [chloroplast] + 0.00138054 prot_P62109 [chloroplast] + 0.00172321 prot_P62113 [chloroplast] => O2, oxygen [chloroplast] + 4 H+, proton [thylakoidLumen] + 2 Plastoquinol-9 [chloroplast]
   Genes: ATTanz_1_CG10040 and ATTanz_1_CG10540 and ATTanz_1_CG10930 and ATTanz_1_CG11260 and ATTanz_1_1G15490 and ATTanz_1_1G42390 and ATTanz_1_1G59910 and ATTanz_1_1G70640 and ATTanz_1_2G14190 and ATTanz_1_2G29960 and ATTanz_1_3G30260 and ATTanz_1_4G14150 and ATTanz_1_5G66040 and AtCg00070 and AtCg00080 and AtCg00220 and AtCg00270 and AtCg00300 and AtCg00550 and AtCg00560 and AtCg00570 and AtCg00580 and AtCg00690 and AtCg00700

1383. photosystem II, EC 1.10.3.9
   2 H2O, water [chloroplast] + 4 H+, proton [chloroplast] + 4 Photon [chloroplast] + 2 Plastoquinone-9 [chloroplast] + 0.00847227 prot_G00024 [chloroplast] + 0.00585607 prot_G00137 [chloroplast] + 0.00852701 prot_G00232 [chloroplast] + 0.0043989 prot_G00284 [chloroplast] + 0.00411388 prot_G00503 [chloroplast] + 0.00354605 prot_G00579 [chloroplast] + 0.00334461 prot_G00816 [chloroplast] + 0.00747528 prot_G01199 [chloroplast] + 0.0106338 prot_G01365 [chloroplast] + 0.0162694 prot_G01576 [chloroplast] + 0.0266649 prot_G01698 [chloroplast] + 0.0033811 prot_G01722 [chloroplast] + 0.0118793 prot_G01726 [chloroplast] + 0.0144323 prot_P56761 [chloroplast] + 0.00342562 prot_P56779 [chloroplast] + 0.00150243 prot_P56781 [chloroplast] + 0.0025454 prot_P56782 [chloroplast] + 0.00239724 prot_P56790 [chloroplast] + 0.00163125 prot_P60129 [chloroplast] + 0.00139477 prot_P61839 [chloroplast] + 0.00161446 prot_P62095 [chloroplast] + 0.00152104 prot_P62100 [chloroplast] + 0.00138054 prot_P62109 [chloroplast] + 0.00172321 prot_P62113 [chloroplast] => O2, oxygen [chloroplast] + 4 H+, proton [thylakoidLumen] + 2 Plastoquinol-9 [chloroplast]
   Genes: ATTanz_1_CG10040 and ATTanz_1_CG10540 and ATTanz_1_CG10730 and ATTanz_1_CG11460 and ATTanz_1_1G15490 and ATTanz_1_1G42390 and ATTanz_1_1G59910 and ATTanz_1_1G70640 and ATTanz_1_2G14190 and ATTanz_1_2G29960 and ATTanz_1_3G30260 and ATTanz_1_4G14150 and ATTanz_1_5G66040 and AtCg00070 and AtCg00080 and AtCg00220 and AtCg00270 and AtCg00300 and AtCg00550 and AtCg00560 and AtCg00570 and AtCg00580 and AtCg00690 and AtCg00700

1384. photosystem II, EC 1.10.3.9
   2 H2O, water [chloroplast] + 4 H+, proton [chloroplast] + 4 Photon [chloroplast] + 2 Plastoquinone-9 [chloroplast] + 0.00847227 prot_G00024 [chloroplast] + 0.00585607 prot_G00137 [chloroplast] + 0.00852701 prot_G00232 [chloroplast] + 0.0043989 prot_G00284 [chloroplast] + 0.00411388 prot_G00503 [chloroplast] + 0.00354605 prot_G00579 [chloroplast] + 0.00334461 prot_G00816 [chloroplast] + 0.00747528 prot_G01199 [chloroplast] + 0.0106338 prot_G01365 [chloroplast] + 0.0162694 prot_G01576 [chloroplast] + 0.0033811 prot_G01684 [chloroplast] + 0.0118793 prot_G01726 [chloroplast] + 0.014829 prot_G01779 [chloroplast] + 0.0144323 prot_P56761 [chloroplast] + 0.00342562 prot_P56779 [chloroplast] + 0.00150243 prot_P56781 [chloroplast] + 0.0025454 prot_P56782 [chloroplast] + 0.00239724 prot_P56790 [chloroplast] + 0.00163125 prot_P60129 [chloroplast] + 0.00139477 prot_P61839 [chloroplast] + 0.00161446 prot_P62095 [chloroplast] + 0.00152104 prot_P62100 [chloroplast] + 0.00138054 prot_P62109 [chloroplast] + 0.00172321 prot_P62113 [chloroplast] => O2, oxygen [chloroplast] + 4 H+, proton [thylakoidLumen] + 2 Plastoquinol-9 [chloroplast]
   Genes: ATTanz_1_CG10040 and ATTanz_1_CG10430 and ATTanz_1_CG10730 and ATTanz_1_CG11570 and ATTanz_1_1G15490 and ATTanz_1_1G42390 and ATTanz_1_1G59910 and ATTanz_1_1G70640 and ATTanz_1_2G14190 and ATTanz_1_2G29960 and ATTanz_1_3G30260 and ATTanz_1_4G14150 and ATTanz_1_5G66040 and AtCg00070 and AtCg00080 and AtCg00220 and AtCg00270 and AtCg00300 and AtCg00550 and AtCg00560 and AtCg00570 and AtCg00580 and AtCg00690 and AtCg00700

1385. photosystem II, EC 1.10.3.9
   2 H2O, water [chloroplast] + 4 H+, proton [chloroplast] + 4 Photon [chloroplast] + 2 Plastoquinone-9 [chloroplast] + 0.00847227 prot_G00024 [chloroplast] + 0.00585607 prot_G00137 [chloroplast] + 0.00852701 prot_G00232 [chloroplast] + 0.0043989 prot_G00284 [chloroplast] + 0.00411388 prot_G00503 [chloroplast] + 0.00354605 prot_G00579 [chloroplast] + 0.00334461 prot_G00816 [chloroplast] + 0.00747528 prot_G01199 [chloroplast] + 0.0106338 prot_G01365 [chloroplast] + 0.0033811 prot_G01568 [chloroplast] + 0.0106965 prot_G01588 [chloroplast] + 0.0170967 prot_G01601 [chloroplast] + 0.014829 prot_G01779 [chloroplast] + 0.0144323 prot_P56761 [chloroplast] + 0.00342562 prot_P56779 [chloroplast] + 0.00150243 prot_P56781 [chloroplast] + 0.0025454 prot_P56782 [chloroplast] + 0.00239724 prot_P56790 [chloroplast] + 0.00163125 prot_P60129 [chloroplast] + 0.00139477 prot_P61839 [chloroplast] + 0.00161446 prot_P62095 [chloroplast] + 0.00152104 prot_P62100 [chloroplast] + 0.00138054 prot_P62109 [chloroplast] + 0.00172321 prot_P62113 [chloroplast] => O2, oxygen [chloroplast] + 4 H+, proton [thylakoidLumen] + 2 Plastoquinol-9 [chloroplast]
   Genes: ATTanz_1_CG10360 and ATTanz_1_CG10430 and ATTanz_1_CG10940 and ATTanz_1_CG11030 and ATTanz_1_1G15490 and ATTanz_1_1G42390 and ATTanz_1_1G59910 and ATTanz_1_1G70640 and ATTanz_1_2G14190 and ATTanz_1_2G29960 and ATTanz_1_3G30260 and ATTanz_1_4G14150 and ATTanz_1_5G66040 and AtCg00070 and AtCg00080 and AtCg00220 and AtCg00270 and AtCg00300 and AtCg00550 and AtCg00560 and AtCg00570 and AtCg00580 and AtCg00690 and AtCg00700

1386. photosystem II, EC 1.10.3.9
   2 H2O, water [chloroplast] + 4 H+, proton [chloroplast] + 4 Photon [chloroplast] + 2 Plastoquinone-9 [chloroplast] + 0.00847227 prot_G00024 [chloroplast] + 0.00585607 prot_G00137 [chloroplast] + 0.00852701 prot_G00232 [chloroplast] + 0.0043989 prot_G00284 [chloroplast] + 0.00411388 prot_G00503 [chloroplast] + 0.00354605 prot_G00579 [chloroplast] + 0.00334461 prot_G00816 [chloroplast] + 0.00747528 prot_G01199 [chloroplast] + 0.0106338 prot_G01365 [chloroplast] + 0.0106965 prot_G01588 [chloroplast] + 0.0033811 prot_G01636 [chloroplast] + 0.0170967 prot_G01639 [chloroplast] + 0.014829 prot_G01779 [chloroplast] + 0.0144323 prot_P56761 [chloroplast] + 0.00342562 prot_P56779 [chloroplast] + 0.00150243 prot_P56781 [chloroplast] + 0.0025454 prot_P56782 [chloroplast] + 0.00239724 prot_P56790 [chloroplast] + 0.00163125 prot_P60129 [chloroplast] + 0.00139477 prot_P61839 [chloroplast] + 0.00161446 prot_P62095 [chloroplast] + 0.00152104 prot_P62100 [chloroplast] + 0.00138054 prot_P62109 [chloroplast] + 0.00172321 prot_P62113 [chloroplast] => O2, oxygen [chloroplast] + 4 H+, proton [thylakoidLumen] + 2 Plastoquinol-9 [chloroplast]
   Genes: ATTanz_1_CG10360 and ATTanz_1_CG10430 and ATTanz_1_CG10930 and ATTanz_1_CG11040 and ATTanz_1_1G15490 and ATTanz_1_1G42390 and ATTanz_1_1G59910 and ATTanz_1_1G70640 and ATTanz_1_2G14190 and ATTanz_1_2G29960 and ATTanz_1_3G30260 and ATTanz_1_4G14150 and ATTanz_1_5G66040 and AtCg00070 and AtCg00080 and AtCg00220 and AtCg00270 and AtCg00300 and AtCg00550 and AtCg00560 and AtCg00570 and AtCg00580 and AtCg00690 and AtCg00700

1387. photosystem II, EC 1.10.3.9
   2 H2O, water [chloroplast] + 4 H+, proton [chloroplast] + 4 Photon [chloroplast] + 2 Plastoquinone-9 [chloroplast] + 0.00847227 prot_G00024 [chloroplast] + 0.00585607 prot_G00137 [chloroplast] + 0.00852701 prot_G00232 [chloroplast] + 0.0043989 prot_G00284 [chloroplast] + 0.00411388 prot_G00503 [chloroplast] + 0.00354605 prot_G00579 [chloroplast] + 0.00334461 prot_G00816 [chloroplast] + 0.00747528 prot_G01199 [chloroplast] + 0.0106338 prot_G01365 [chloroplast] + 0.0033811 prot_G01568 [chloroplast] + 0.0118793 prot_G01589 [chloroplast] + 0.0170967 prot_G01639 [chloroplast] + 0.0266649 prot_G01696 [chloroplast] + 0.0144323 prot_P56761 [chloroplast] + 0.00342562 prot_P56779 [chloroplast] + 0.00150243 prot_P56781 [chloroplast] + 0.0025454 prot_P56782 [chloroplast] + 0.00239724 prot_P56790 [chloroplast] + 0.00163125 prot_P60129 [chloroplast] + 0.00139477 prot_P61839 [chloroplast] + 0.00161446 prot_P62095 [chloroplast] + 0.00152104 prot_P62100 [chloroplast] + 0.00138054 prot_P62109 [chloroplast] + 0.00172321 prot_P62113 [chloroplast] => O2, oxygen [chloroplast] + 4 H+, proton [thylakoidLumen] + 2 Plastoquinol-9 [chloroplast]
   Genes: ATTanz_1_CG10300 and ATTanz_1_CG10590 and ATTanz_1_CG10930 and ATTanz_1_CG10940 and ATTanz_1_1G15490 and ATTanz_1_1G42390 and ATTanz_1_1G59910 and ATTanz_1_1G70640 and ATTanz_1_2G14190 and ATTanz_1_2G29960 and ATTanz_1_3G30260 and ATTanz_1_4G14150 and ATTanz_1_5G66040 and AtCg00070 and AtCg00080 and AtCg00220 and AtCg00270 and AtCg00300 and AtCg00550 and AtCg00560 and AtCg00570 and AtCg00580 and AtCg00690 and AtCg00700

1388. photosystem II, EC 1.10.3.9
   2 H2O, water [chloroplast] + 4 H+, proton [chloroplast] + 4 Photon [chloroplast] + 2 Plastoquinone-9 [chloroplast] + 0.00847227 prot_G00024 [chloroplast] + 0.00585607 prot_G00137 [chloroplast] + 0.00852701 prot_G00232 [chloroplast] + 0.0043989 prot_G00284 [chloroplast] + 0.00411388 prot_G00503 [chloroplast] + 0.00354605 prot_G00579 [chloroplast] + 0.00334461 prot_G00816 [chloroplast] + 0.00747528 prot_G01199 [chloroplast] + 0.0106338 prot_G01365 [chloroplast] + 0.0170967 prot_G01601 [chloroplast] + 0.0266649 prot_G01619 [chloroplast] + 0.0033811 prot_G01636 [chloroplast] + 0.0118793 prot_G01706 [chloroplast] + 0.0144323 prot_P56761 [chloroplast] + 0.00342562 prot_P56779 [chloroplast] + 0.00150243 prot_P56781 [chloroplast] + 0.0025454 prot_P56782 [chloroplast] + 0.00239724 prot_P56790 [chloroplast] + 0.00163125 prot_P60129 [chloroplast] + 0.00139477 prot_P61839 [chloroplast] + 0.00161446 prot_P62095 [chloroplast] + 0.00152104 prot_P62100 [chloroplast] + 0.00138054 prot_P62109 [chloroplast] + 0.00172321 prot_P62113 [chloroplast] => O2, oxygen [chloroplast] + 4 H+, proton [thylakoidLumen] + 2 Plastoquinol-9 [chloroplast]
   Genes: ATTanz_1_CG10190 and ATTanz_1_CG10500 and ATTanz_1_CG11030 and ATTanz_1_CG11040 and ATTanz_1_1G15490 and ATTanz_1_1G42390 and ATTanz_1_1G59910 and ATTanz_1_1G70640 and ATTanz_1_2G14190 and ATTanz_1_2G29960 and ATTanz_1_3G30260 and ATTanz_1_4G14150 and ATTanz_1_5G66040 and AtCg00070 and AtCg00080 and AtCg00220 and AtCg00270 and AtCg00300 and AtCg00550 and AtCg00560 and AtCg00570 and AtCg00580 and AtCg00690 and AtCg00700

1389. photosystem II, EC 1.10.3.9
   2 H2O, water [chloroplast] + 4 H+, proton [chloroplast] + 4 Photon [chloroplast] + 2 Plastoquinone-9 [chloroplast] + 0.00847227 prot_G00024 [chloroplast] + 0.00585607 prot_G00137 [chloroplast] + 0.00852701 prot_G00232 [chloroplast] + 0.0043989 prot_G00284 [chloroplast] + 0.00411388 prot_G00503 [chloroplast] + 0.00354605 prot_G00579 [chloroplast] + 0.00334461 prot_G00816 [chloroplast] + 0.00747528 prot_G01199 [chloroplast] + 0.0106338 prot_G01365 [chloroplast] + 0.0033811 prot_G01636 [chloroplast] + 0.0170967 prot_G01673 [chloroplast] + 0.0118793 prot_G01726 [chloroplast] + 0.014829 prot_G01779 [chloroplast] + 0.0144323 prot_P56761 [chloroplast] + 0.00342562 prot_P56779 [chloroplast] + 0.00150243 prot_P56781 [chloroplast] + 0.0025454 prot_P56782 [chloroplast] + 0.00239724 prot_P56790 [chloroplast] + 0.00163125 prot_P60129 [chloroplast] + 0.00139477 prot_P61839 [chloroplast] + 0.00161446 prot_P62095 [chloroplast] + 0.00152104 prot_P62100 [chloroplast] + 0.00138054 prot_P62109 [chloroplast] + 0.00172321 prot_P62113 [chloroplast] => O2, oxygen [chloroplast] + 4 H+, proton [thylakoidLumen] + 2 Plastoquinol-9 [chloroplast]
   Genes: ATTanz_1_CG10040 and ATTanz_1_CG10430 and ATTanz_1_CG11040 and ATTanz_1_CG11250 and ATTanz_1_1G15490 and ATTanz_1_1G42390 and ATTanz_1_1G59910 and ATTanz_1_1G70640 and ATTanz_1_2G14190 and ATTanz_1_2G29960 and ATTanz_1_3G30260 and ATTanz_1_4G14150 and ATTanz_1_5G66040 and AtCg00070 and AtCg00080 and AtCg00220 and AtCg00270 and AtCg00300 and AtCg00550 and AtCg00560 and AtCg00570 and AtCg00580 and AtCg00690 and AtCg00700

1390. photosystem II, EC 1.10.3.9
   2 H2O, water [chloroplast] + 4 H+, proton [chloroplast] + 4 Photon [chloroplast] + 2 Plastoquinone-9 [chloroplast] + 0.00847227 prot_G00024 [chloroplast] + 0.00585607 prot_G00137 [chloroplast] + 0.00852701 prot_G00232 [chloroplast] + 0.0043989 prot_G00284 [chloroplast] + 0.00411388 prot_G00503 [chloroplast] + 0.00354605 prot_G00579 [chloroplast] + 0.00334461 prot_G00816 [chloroplast] + 0.00721216 prot_G01079 [chloroplast] + 0.0106338 prot_G01365 [chloroplast] + 0.0106965 prot_G01588 [chloroplast] + 0.0170967 prot_G01673 [chloroplast] + 0.0033811 prot_G01684 [chloroplast] + 0.0266649 prot_G01698 [chloroplast] + 0.0144323 prot_P56761 [chloroplast] + 0.00342562 prot_P56779 [chloroplast] + 0.00150243 prot_P56781 [chloroplast] + 0.0025454 prot_P56782 [chloroplast] + 0.00239724 prot_P56790 [chloroplast] + 0.00163125 prot_P60129 [chloroplast] + 0.00139477 prot_P61839 [chloroplast] + 0.00161446 prot_P62095 [chloroplast] + 0.00152104 prot_P62100 [chloroplast] + 0.00138054 prot_P62109 [chloroplast] + 0.00172321 prot_P62113 [chloroplast] => O2, oxygen [chloroplast] + 4 H+, proton [thylakoidLumen] + 2 Plastoquinol-9 [chloroplast]
   Genes: ATTanz_1_CG10360 and ATTanz_1_CG10540 and ATTanz_1_CG11250 and ATTanz_1_CG11570 and ATTanz_1_1G15490 and ATTanz_1_1G42390 and ATTanz_1_1G59910 and ATTanz_1_1G70640 and ATTanz_1_2G14190 and ATTanz_1_2G29960 and ATTanz_1_3G30260 and ATTanz_1_4G28350 and ATTanz_1_5G66040 and AtCg00070 and AtCg00080 and AtCg00220 and AtCg00270 and AtCg00300 and AtCg00550 and AtCg00560 and AtCg00570 and AtCg00580 and AtCg00690 and AtCg00700

1391. photosystem II, EC 1.10.3.9
   2 H2O, water [chloroplast] + 4 H+, proton [chloroplast] + 4 Photon [chloroplast] + 2 Plastoquinone-9 [chloroplast] + 0.00847227 prot_G00024 [chloroplast] + 0.00585607 prot_G00137 [chloroplast] + 0.00852701 prot_G00232 [chloroplast] + 0.0043989 prot_G00284 [chloroplast] + 0.00411388 prot_G00503 [chloroplast] + 0.00354605 prot_G00579 [chloroplast] + 0.00334461 prot_G00816 [chloroplast] + 0.00747528 prot_G01199 [chloroplast] + 0.0106338 prot_G01365 [chloroplast] + 0.0170967 prot_G01601 [chloroplast] + 0.0033811 prot_G01664 [chloroplast] + 0.0118793 prot_G01726 [chloroplast] + 0.014829 prot_G01779 [chloroplast] + 0.0144323 prot_P56761 [chloroplast] + 0.00342562 prot_P56779 [chloroplast] + 0.00150243 prot_P56781 [chloroplast] + 0.0025454 prot_P56782 [chloroplast] + 0.00239724 prot_P56790 [chloroplast] + 0.00163125 prot_P60129 [chloroplast] + 0.00139477 prot_P61839 [chloroplast] + 0.00161446 prot_P62095 [chloroplast] + 0.00152104 prot_P62100 [chloroplast] + 0.00138054 prot_P62109 [chloroplast] + 0.00172321 prot_P62113 [chloroplast] => O2, oxygen [chloroplast] + 4 H+, proton [thylakoidLumen] + 2 Plastoquinol-9 [chloroplast]
   Genes: ATTanz_1_CG10040 and ATTanz_1_CG10430 and ATTanz_1_CG11030 and ATTanz_1_CG11260 and ATTanz_1_1G15490 and ATTanz_1_1G42390 and ATTanz_1_1G59910 and ATTanz_1_1G70640 and ATTanz_1_2G14190 and ATTanz_1_2G29960 and ATTanz_1_3G30260 and ATTanz_1_4G14150 and ATTanz_1_5G66040 and AtCg00070 and AtCg00080 and AtCg00220 and AtCg00270 and AtCg00300 and AtCg00550 and AtCg00560 and AtCg00570 and AtCg00580 and AtCg00690 and AtCg00700